One subsystem of AGORA2 uncultured Blautia sp ERR1022472, a genome-scale metabolic model of uncultured Blautia sp ERR1022472, version 2.01: 122 reactions and 155 genes (part 2 of 2).

- potassium [extracellular space] ⇌ potassium [cytosol]. potassium transport via uniport reversible (facilitated diffusion), no gene assigned.
- proton [extracellular space] + potassium [extracellular space] → proton [cytosol] + potassium [cytosol]. potassium irreversible transport  via proton symport, encoded by uncultured_Blautia_sp_ERR1022472.RAST.CDS.224 or uncultured_Blautia_sp_ERR1022472.RAST.CDS.225.
- L-cysteate(1-) [extracellular space] + ATP [cytosol] + Water [cytosol] → L-cysteate(1-) [cytosol] + ADP [cytosol] + proton [cytosol] + hydrogenphosphate [cytosol]. L-cysteate transport via ABC system, encoded by uncultured_Blautia_sp_ERR1022472.RAST.CDS.217.
- ATP [cytosol] + Water [cytosol] + L-leucine [extracellular space] → ADP [cytosol] + proton [cytosol] + L-leucine [cytosol] + hydrogenphosphate [cytosol]. L-leucine transport via ABC system, encoded by uncultured_Blautia_sp_ERR1022472.RAST.CDS.2737 or uncultured_Blautia_sp_ERR1022472.RAST.CDS.2738 or uncultured_Blautia_sp_ERR1022472.RAST.CDS.2734 or uncultured_Blautia_sp_ERR1022472.RAST.CDS.2736 or uncultured_Blautia_sp_ERR1022472.RAST.CDS.2735.
- ATP [cytosol] + Water [cytosol] + Maltohexaose [extracellular space] → ADP [cytosol] + proton [cytosol] + Maltohexaose [cytosol] + hydrogenphosphate [cytosol]. maltohexaose transport via ABC system, encoded by uncultured_Blautia_sp_ERR1022472.RAST.CDS.1538 or uncultured_Blautia_sp_ERR1022472.RAST.CDS.3845.
- ATP [cytosol] + Water [cytosol] + maltotriose [extracellular space] → ADP [cytosol] + proton [cytosol] + maltotriose [cytosol] + hydrogenphosphate [cytosol]. Maltotriose transport via ABC system (EC 3.6.3), encoded by uncultured_Blautia_sp_ERR1022472.RAST.CDS.3845 and uncultured_Blautia_sp_ERR1022472.RAST.CDS.1538.
- ATP [cytosol] + Water [cytosol] + Maltose [extracellular space] → ADP [cytosol] + proton [cytosol] + Maltose [cytosol] + hydrogenphosphate [cytosol]. maltose transport via ABC system (EC 3.6.3.19), encoded by (uncultured_Blautia_sp_ERR1022472.RAST.CDS.1266 or uncultured_Blautia_sp_ERR1022472.RAST.CDS.2152 or uncultured_Blautia_sp_ERR1022472.RAST.CDS.1891 or uncultured_Blautia_sp_ERR1022472.RAST.CDS.3523 or uncultured_Blautia_sp_ERR1022472.RAST.CDS.113 or uncultured_Blautia_sp_ERR1022472.RAST.CDS.236 or uncultured_Blautia_sp_ERR1022472.RAST.CDS.2455 or uncultured_Blautia_sp_ERR1022472.RAST.CDS.2547 or uncultured_Blautia_sp_ERR1022472.RAST.CDS.1935 or uncultured_Blautia_sp_ERR1022472.RAST.CDS.1539) or uncultured_Blautia_sp_ERR1022472.RAST.CDS.2497 or (uncultured_Blautia_sp_ERR1022472.RAST.CDS.1892 or uncultured_Blautia_sp_ERR1022472.RAST.CDS.3524 or uncultured_Blautia_sp_ERR1022472.RAST.CDS.1874 or uncultured_Blautia_sp_ERR1022472.RAST.CDS.1015 or uncultured_Blautia_sp_ERR1022472.RAST.CDS.364 or uncultured_Blautia_sp_ERR1022472.RAST.CDS.237 or uncultured_Blautia_sp_ERR1022472.RAST.CDS.1796 or uncultured_Blautia_sp_ERR1022472.RAST.CDS.2151 or uncultured_Blautia_sp_ERR1022472.RAST.CDS.2496) or (uncultured_Blautia_sp_ERR1022472.RAST.CDS.1538 and uncultured_Blautia_sp_ERR1022472.RAST.CDS.3845).
- Maltose [extracellular space] + Phosphoenolpyruvate [cytosol] → Maltose 6-phosphate [cytosol] + Pyruvate [cytosol]. maltose transport via PEP:Pyr PTS, encoded by uncultured_Blautia_sp_ERR1022472.RAST.CDS.2599 or uncultured_Blautia_sp_ERR1022472.RAST.CDS.1313 or uncultured_Blautia_sp_ERR1022472.RAST.CDS.1851.
- ATP [cytosol] + Water [cytosol] + mannotriose (beta-1,4) [extracellular space] → ADP [cytosol] + proton [cytosol] + mannotriose (beta-1,4) [cytosol] + hydrogenphosphate [cytosol]. mannotriose transport via ABC transporter, no gene assigned.
- D-Mannose [extracellular space] + Phosphoenolpyruvate [cytosol] → D-Mannose 6-phosphate [cytosol] + Pyruvate [cytosol]. D-mannose transport via PEP:Pyr PTS, encoded by (uncultured_Blautia_sp_ERR1022472.RAST.CDS.2599 or uncultured_Blautia_sp_ERR1022472.RAST.CDS.1851 or uncultured_Blautia_sp_ERR1022472.RAST.CDS.1313) or uncultured_Blautia_sp_ERR1022472.RAST.CDS.1853 or uncultured_Blautia_sp_ERR1022472.RAST.CDS.1854 or uncultured_Blautia_sp_ERR1022472.RAST.CDS.1855.
- ATP [cytosol] + Water [cytosol] + L-methionyl-L-alanine [extracellular space] → ADP [cytosol] + proton [cytosol] + L-methionyl-L-alanine [cytosol] + hydrogenphosphate [cytosol]. L-methionyl-L-alanine transport via ABC system, encoded by uncultured_Blautia_sp_ERR1022472.RAST.CDS.4123 or uncultured_Blautia_sp_ERR1022472.RAST.CDS.1054 or uncultured_Blautia_sp_ERR1022472.RAST.CDS.2650 or uncultured_Blautia_sp_ERR1022472.RAST.CDS.486.
- ATP [cytosol] + Water [cytosol] + D-Methionine [extracellular space] → ADP [cytosol] + proton [cytosol] + D-Methionine [cytosol] + hydrogenphosphate [cytosol]. D-methionine transport via ABC system, encoded by uncultured_Blautia_sp_ERR1022472.RAST.CDS.4011 and uncultured_Blautia_sp_ERR1022472.RAST.CDS.4010.
- ATP [cytosol] + Water [cytosol] + L-Methionine Sulfoxide [extracellular space] → ADP [cytosol] + proton [cytosol] + L-Methionine Sulfoxide [cytosol] + hydrogenphosphate [cytosol]. L-methionine S-oxide transport via ABC system, encoded by uncultured_Blautia_sp_ERR1022472.RAST.CDS.4011 and uncultured_Blautia_sp_ERR1022472.RAST.CDS.4010.
- ATP [cytosol] + Water [cytosol] + L-methionine-R-sulfoxide [extracellular space] → ADP [cytosol] + proton [cytosol] + L-methionine-R-sulfoxide [cytosol] + hydrogenphosphate [cytosol]. L-methionine R-oxide transport via ABC system, encoded by uncultured_Blautia_sp_ERR1022472.RAST.CDS.4011 and uncultured_Blautia_sp_ERR1022472.RAST.CDS.4010.
- ATP [cytosol] + Water [cytosol] + L-methionine [extracellular space] → ADP [cytosol] + proton [cytosol] + L-methionine [cytosol] + hydrogenphosphate [cytosol]. L-methionine transport via ABC system, encoded by (uncultured_Blautia_sp_ERR1022472.RAST.CDS.4011 and uncultured_Blautia_sp_ERR1022472.RAST.CDS.4010) or uncultured_Blautia_sp_ERR1022472.RAST.CDS.4009.
- D-Mannitol [extracellular space] + Phosphoenolpyruvate [cytosol] → D-Mannitol 1-phosphate [cytosol] + Pyruvate [cytosol]. mannitol transport via PEP:Pyr PTS, encoded by uncultured_Blautia_sp_ERR1022472.RAST.CDS.1851 or uncultured_Blautia_sp_ERR1022472.RAST.CDS.1313 or uncultured_Blautia_sp_ERR1022472.RAST.CDS.2599.
- proton [extracellular space] + Mn2+ [extracellular space] → proton [cytosol] + Mn2+ [cytosol]. manganese transport in via proton symport, no gene assigned.
- ATP [cytosol] + Water [cytosol] + Molybdate [extracellular space] → ADP [cytosol] + proton [cytosol] + Molybdate [cytosol] + hydrogenphosphate [cytosol]. molybdate transport via ABC system (EC 3.6.3.29), encoded by uncultured_Blautia_sp_ERR1022472.RAST.CDS.1984.
- ATP [cytosol] + Water [cytosol] + 3-(n-Morpholino)Propanesulfonic Acid [extracellular space] → ADP [cytosol] + proton [cytosol] + 3-(n-Morpholino)Propanesulfonic Acid [cytosol] + hydrogenphosphate [cytosol]. MOPS transport via ABC system, encoded by uncultured_Blautia_sp_ERR1022472.RAST.CDS.217.
- ATP [cytosol] + Water [cytosol] + methanesulfonate [extracellular space] → ADP [cytosol] + proton [cytosol] + methanesulfonate [cytosol] + hydrogenphosphate [cytosol]. methanesulfonate transport via ABC system (periplasm), encoded by uncultured_Blautia_sp_ERR1022472.RAST.CDS.217.
- proton [extracellular space] + Sodium [cytosol] ⇌ proton [cytosol] + Sodium [extracellular space]. Sodium Proton Antiporter (H:Na Is 1:1), encoded by uncultured_Blautia_sp_ERR1022472.RAST.CDS.2308 or (uncultured_Blautia_sp_ERR1022472.RAST.CDS.4055 or uncultured_Blautia_sp_ERR1022472.RAST.CDS.4056) or uncultured_Blautia_sp_ERR1022472.RAST.CDS.2289 or (uncultured_Blautia_sp_ERR1022472.RAST.CDS.3654 or uncultured_Blautia_sp_ERR1022472.RAST.CDS.2290) or uncultured_Blautia_sp_ERR1022472.RAST.CDS.541 or uncultured_Blautia_sp_ERR1022472.RAST.CDS.1593 or uncultured_Blautia_sp_ERR1022472.RAST.CDS.1593.
- Ammonium [extracellular space] ⇌ Ammonium [cytosol]. Transport of Ammonium ion (EC 3.2.1.18), no gene assigned.
- ATP [cytosol] + Water [cytosol] + nickel [extracellular space] → ADP [cytosol] + proton [cytosol] + nickel [cytosol] + hydrogenphosphate [cytosol]. nickel transport via ABC system (EC 3.6.3.24), encoded by uncultured_Blautia_sp_ERR1022472.RAST.CDS.484 or uncultured_Blautia_sp_ERR1022472.RAST.CDS.2800 or uncultured_Blautia_sp_ERR1022472.RAST.CDS.2796 or uncultured_Blautia_sp_ERR1022472.RAST.CDS.2798 or uncultured_Blautia_sp_ERR1022472.RAST.CDS.2797 or uncultured_Blautia_sp_ERR1022472.RAST.CDS.2799 or uncultured_Blautia_sp_ERR1022472.RAST.CDS.485.
- NMN [extracellular space] → NMN [cytosol]. NMN permease, encoded by uncultured_Blautia_sp_ERR1022472.RAST.CDS.3011.
- proton [extracellular space] + Nitrite [extracellular space] ⇌ proton [cytosol] + Nitrite [cytosol]. nitrite transport in via proton symport, reversible, encoded by uncultured_Blautia_sp_ERR1022472.RAST.CDS.1645.
- O2 [extracellular space] → O2 [cytosol]. O2 transport in via diffusion, no gene assigned.
- ATP [cytosol] + Water [cytosol] + Lead [cytosol] → ADP [cytosol] + proton [cytosol] + Lead [extracellular space] + hydrogenphosphate [cytosol]. Lead (Pb+2) ABC transporter, encoded by uncultured_Blautia_sp_ERR1022472.RAST.CDS.2611 or uncultured_Blautia_sp_ERR1022472.RAST.CDS.3461 or uncultured_Blautia_sp_ERR1022472.RAST.CDS.3470 or uncultured_Blautia_sp_ERR1022472.RAST.CDS.3462 or uncultured_Blautia_sp_ERR1022472.RAST.CDS.2587 or uncultured_Blautia_sp_ERR1022472.RAST.CDS.1741.
- proton [extracellular space] + L-phenylalanine [extracellular space] ⇌ proton [cytosol] + L-phenylalanine [cytosol]. L-phenylalanine reversible transport via proton symport, no gene assigned.
- ATP [cytosol] + Water [cytosol] + hydrogenphosphate [extracellular space] → ADP [cytosol] + proton [cytosol] + 2 hydrogenphosphate [cytosol]. phosphate transport via ABC system (EC 3.6.3.27), encoded by uncultured_Blautia_sp_ERR1022472.RAST.CDS.1043 or uncultured_Blautia_sp_ERR1022472.RAST.CDS.1040 or (uncultured_Blautia_sp_ERR1022472.RAST.CDS.3504 or uncultured_Blautia_sp_ERR1022472.RAST.CDS.3320 or uncultured_Blautia_sp_ERR1022472.RAST.CDS.3825 or uncultured_Blautia_sp_ERR1022472.RAST.CDS.1730 or uncultured_Blautia_sp_ERR1022472.RAST.CDS.1522) or uncultured_Blautia_sp_ERR1022472.RAST.CDS.1041 or uncultured_Blautia_sp_ERR1022472.RAST.CDS.1042.
- 3 Sodium [extracellular space] + hydrogenphosphate [extracellular space] → 3 Sodium [cytosol] + hydrogenphosphate [cytosol]. PIt7ir, encoded by uncultured_Blautia_sp_ERR1022472.RAST.CDS.3452 or uncultured_Blautia_sp_ERR1022472.RAST.CDS.2921.
- proton [extracellular space] + (R)-Pantothenate [extracellular space] ⇌ proton [cytosol] + (R)-Pantothenate [cytosol]. Pantothenate reversible transport via proton symport, no gene assigned.
- ATP [cytosol] + Water [cytosol] + Phosphonate [extracellular space] ⇌ ADP [cytosol] + proton [cytosol] + hydrogenphosphate [cytosol] + Phosphonate [cytosol]. phosphonate transport via ABC system, encoded by uncultured_Blautia_sp_ERR1022472.RAST.CDS.2209.
- Sodium [extracellular space] + L-proline [extracellular space] → Sodium [cytosol] + L-proline [cytosol]. Na+/Proline-L Symporter, encoded by uncultured_Blautia_sp_ERR1022472.RAST.CDS.2341.
- ATP [cytosol] + Water [cytosol] + Putrescine [extracellular space] → ADP [cytosol] + proton [cytosol] + hydrogenphosphate [cytosol] + Putrescine [cytosol]. Putrescine-ABC transport (EC 3.6.3.31), encoded by (uncultured_Blautia_sp_ERR1022472.RAST.CDS.1315 or uncultured_Blautia_sp_ERR1022472.RAST.CDS.1316) or (uncultured_Blautia_sp_ERR1022472.RAST.CDS.1321 or uncultured_Blautia_sp_ERR1022472.RAST.CDS.1317) or uncultured_Blautia_sp_ERR1022472.RAST.CDS.1320 or (uncultured_Blautia_sp_ERR1022472.RAST.CDS.1322 or uncultured_Blautia_sp_ERR1022472.RAST.CDS.1318).
- ATP [cytosol] + Water [cytosol] + Ubiquinone-8 [extracellular space] → ADP [cytosol] + proton [cytosol] + hydrogenphosphate [cytosol] + Ubiquinone-8 [cytosol]. Ubiquinone-8 uptake via ABC transporter, no gene assigned.
- proton [extracellular space] + Riboflavin [extracellular space] ⇌ proton [cytosol] + Riboflavin [cytosol]. riboflavin transport in via proton symport reversible, encoded by uncultured_Blautia_sp_ERR1022472.RAST.CDS.522.
- ATP [cytosol] + Water [cytosol] + D-ribose [extracellular space] → ADP [cytosol] + proton [cytosol] + hydrogenphosphate [cytosol] + D-ribose [cytosol]. D-ribose transport via ABC system (EC 3.6.3.17), encoded by uncultured_Blautia_sp_ERR1022472.RAST.CDS.2132.
- Phosphoenolpyruvate [cytosol] + Salicin [extracellular space] → Pyruvate [cytosol] + Salicin 6-phosphate [cytosol]. salicin transport via PEP:Pyr PTS, encoded by uncultured_Blautia_sp_ERR1022472.RAST.CDS.2599 or uncultured_Blautia_sp_ERR1022472.RAST.CDS.1851 or uncultured_Blautia_sp_ERR1022472.RAST.CDS.1313.
- Phosphoenolpyruvate [cytosol] + D-glucitol [extracellular space] → Pyruvate [cytosol] + D-Sorbitol 6-phosphate [cytosol]. D sorbitol transport via PEPPyr PTS, encoded by uncultured_Blautia_sp_ERR1022472.RAST.CDS.2599 or uncultured_Blautia_sp_ERR1022472.RAST.CDS.1313 or uncultured_Blautia_sp_ERR1022472.RAST.CDS.1851.
- proton [extracellular space] + L-serine [extracellular space] ⇌ proton [cytosol] + L-serine [cytosol]. L-serine reversible transport via proton symport, no gene assigned.
- ATP [cytosol] + Water [cytosol] + Siroheme [extracellular space] → ADP [cytosol] + proton [cytosol] + hydrogenphosphate [cytosol] + Siroheme [cytosol]. Siroheme transport via ABC system, no gene assigned.
- proton [extracellular space] + sulfate [extracellular space] ⇌ proton [cytosol] + sulfate [cytosol]. sulfate transport in via proton symport, no gene assigned.
- ATP [cytosol] + Water [cytosol] + Spermidine [extracellular space] → ADP [cytosol] + proton [cytosol] + hydrogenphosphate [cytosol] + Spermidine [cytosol]. spermidine transport via ABC system (EC 3.6.3.31), encoded by (uncultured_Blautia_sp_ERR1022472.RAST.CDS.1315 or uncultured_Blautia_sp_ERR1022472.RAST.CDS.1316) or (uncultured_Blautia_sp_ERR1022472.RAST.CDS.1321 or uncultured_Blautia_sp_ERR1022472.RAST.CDS.1317) or uncultured_Blautia_sp_ERR1022472.RAST.CDS.1320 or (uncultured_Blautia_sp_ERR1022472.RAST.CDS.1318 or uncultured_Blautia_sp_ERR1022472.RAST.CDS.1322).
- ATP [cytosol] + Water [cytosol] + Stachyose [extracellular space] → ADP [cytosol] + proton [cytosol] + hydrogenphosphate [cytosol] + Stachyose [cytosol]. stachyose transport via ABC system (import), no gene assigned.
- proton [extracellular space] + Succinate [extracellular space] ⇌ proton [cytosol] + Succinate [cytosol]. succinate transport via proton symport, no gene assigned.
- Phosphoenolpyruvate [cytosol] + Sucrose [extracellular space] → Pyruvate [cytosol] + Sucrose 6-phosphate [cytosol]. sucrose transport via PEP:Pyr PTS (EC 2.7.1.69), encoded by uncultured_Blautia_sp_ERR1022472.RAST.CDS.1313 or uncultured_Blautia_sp_ERR1022472.RAST.CDS.1851 or uncultured_Blautia_sp_ERR1022472.RAST.CDS.2599.
- ATP [cytosol] + Water [cytosol] + sulfoacetate [extracellular space] → ADP [cytosol] + proton [cytosol] + hydrogenphosphate [cytosol] + sulfoacetate [cytosol]. sulfoacetate transport via ABC system, encoded by uncultured_Blautia_sp_ERR1022472.RAST.CDS.217.
- ATP [cytosol] + Water [cytosol] + Taurine [extracellular space] → ADP [cytosol] + proton [cytosol] + hydrogenphosphate [cytosol] + Taurine [cytosol]. taurine transport via ABC system (EC 3.6.3.36), encoded by uncultured_Blautia_sp_ERR1022472.RAST.CDS.217.
- ATP [cytosol] + Water [cytosol] + Thiamin [extracellular space] → ADP [cytosol] + proton [cytosol] + hydrogenphosphate [cytosol] + Thiamin [cytosol]. thiamine transport via ABC system, encoded by uncultured_Blautia_sp_ERR1022472.RAST.CDS.2900 or uncultured_Blautia_sp_ERR1022472.RAST.CDS.2899 or uncultured_Blautia_sp_ERR1022472.RAST.CDS.2901.
- Phosphoenolpyruvate [cytosol] + Trehalose [extracellular space] → Pyruvate [cytosol] + alpha,alpha-Trehalose 6-phosphate [cytosol]. trehalose transport via PEP:Pyr PTS (EC 2.7.1.69), encoded by uncultured_Blautia_sp_ERR1022472.RAST.CDS.2599 or uncultured_Blautia_sp_ERR1022472.RAST.CDS.1851 or uncultured_Blautia_sp_ERR1022472.RAST.CDS.1313.
- proton [extracellular space] + L-tryptophan [extracellular space] ⇌ proton [cytosol] + L-tryptophan [cytosol]. L-tryptophan reversible transport via proton symport, no gene assigned.
- proton [extracellular space] + uracil [extracellular space] → proton [cytosol] + uracil [cytosol]. uracil transport in via proton symport, encoded by uncultured_Blautia_sp_ERR1022472.RAST.CDS.1603.
- ATP [cytosol] + Water [cytosol] + L-valine [extracellular space] → ADP [cytosol] + proton [cytosol] + hydrogenphosphate [cytosol] + L-valine [cytosol]. L-valine transport via ABC system, encoded by uncultured_Blautia_sp_ERR1022472.RAST.CDS.2736 or uncultured_Blautia_sp_ERR1022472.RAST.CDS.2735 or uncultured_Blautia_sp_ERR1022472.RAST.CDS.2737 or uncultured_Blautia_sp_ERR1022472.RAST.CDS.2738 or uncultured_Blautia_sp_ERR1022472.RAST.CDS.2734.
- proton [extracellular space] + Xanthine [extracellular space] → proton [cytosol] + Xanthine [cytosol]. xanthine transport in via proton symport, encoded by uncultured_Blautia_sp_ERR1022472.RAST.CDS.3625.
- ATP [cytosol] + Water [cytosol] + aldehydo-D-xylose [extracellular space] → ADP [cytosol] + proton [cytosol] + hydrogenphosphate [cytosol] + aldehydo-D-xylose [cytosol]. D-xylose transport via ABC system, encoded by uncultured_Blautia_sp_ERR1022472.RAST.CDS.3350 or uncultured_Blautia_sp_ERR1022472.RAST.CDS.3691 or uncultured_Blautia_sp_ERR1022472.RAST.CDS.3689 or uncultured_Blautia_sp_ERR1022472.RAST.CDS.3690.
- aldehydo-D-xylose [extracellular space] ⇌ aldehydo-D-xylose [cytosol]. D-Xylose Reversible Transport, encoded by uncultured_Blautia_sp_ERR1022472.RAST.CDS.746 or uncultured_Blautia_sp_ERR1022472.RAST.CDS.3260.
- ATP [cytosol] + Water [cytosol] + Zinc [extracellular space] → ADP [cytosol] + proton [cytosol] + hydrogenphosphate [cytosol] + Zinc [cytosol]. zinc transport via ABC system (EC 3.6.3.5), encoded by uncultured_Blautia_sp_ERR1022472.RAST.CDS.2826 or (uncultured_Blautia_sp_ERR1022472.RAST.CDS.2925 and uncultured_Blautia_sp_ERR1022472.RAST.CDS.2825) or uncultured_Blautia_sp_ERR1022472.RAST.CDS.2824.
- L-glutamate [extracellular space] + Sodium [extracellular space] → L-glutamate [cytosol] + Sodium [cytosol]. Major Facilitator (Mfs) Tcdb:2.A.18.6.3, encoded by uncultured_Blautia_sp_ERR1022472.RAST.CDS.3502.
- L-arginine [extracellular space] + Ornithine [cytosol] ⇌ L-arginine [cytosol] + Ornithine [extracellular space]. Y+Lat2 Utilized Transport, encoded by uncultured_Blautia_sp_ERR1022472.RAST.CDS.1556 or uncultured_Blautia_sp_ERR1022472.RAST.CDS.2837 or uncultured_Blautia_sp_ERR1022472.RAST.CDS.3602.
- ATP [cytosol] + Cu2+ [extracellular space] + Water [cytosol] → ADP [cytosol] + Cu2+ [cytosol] + proton [cytosol] + hydrogenphosphate [cytosol]. Copper transport via ABC system (EC 3.6.3.4), encoded by uncultured_Blautia_sp_ERR1022472.RAST.CDS.3461 or uncultured_Blautia_sp_ERR1022472.RAST.CDS.2611 or uncultured_Blautia_sp_ERR1022472.RAST.CDS.1741 or uncultured_Blautia_sp_ERR1022472.RAST.CDS.2587 or uncultured_Blautia_sp_ERR1022472.RAST.CDS.3462 or uncultured_Blautia_sp_ERR1022472.RAST.CDS.3470.
- ATP [cytosol] + Cu2+ [cytosol] + Water [cytosol] → ADP [cytosol] + Cu2+ [extracellular space] + proton [cytosol] + hydrogenphosphate [cytosol]. Copper export via ATPase (EC 3.6.3, 3.6.3.4), encoded by uncultured_Blautia_sp_ERR1022472.RAST.CDS.2611 or uncultured_Blautia_sp_ERR1022472.RAST.CDS.3461 or uncultured_Blautia_sp_ERR1022472.RAST.CDS.2587 or uncultured_Blautia_sp_ERR1022472.RAST.CDS.1741 or uncultured_Blautia_sp_ERR1022472.RAST.CDS.3462 or uncultured_Blautia_sp_ERR1022472.RAST.CDS.3470.
- ATP [cytosol] + Water [cytosol] + magnesium [extracellular space] → ADP [cytosol] + proton [cytosol] + magnesium [cytosol] + hydrogenphosphate [cytosol]. magnesium transport via ABC system (EC 3.6.3.2), no gene assigned.
- magnesium [cytosol] ⇌ magnesium [extracellular space]. magnesium transport in/out via permease (no H+), encoded by uncultured_Blautia_sp_ERR1022472.RAST.CDS.4129.

Subsystem: Transport, extracellular